# Cardiolipin Biosynthesis CL(16:0/18:0/16:1(9Z)/14:0) (SMP0238032, PW239779)

Organism: Homo sapiens
Category: Metabolic

## Reactions among these elements
1. Dihydroxyacetone phosphate + NADH => Glycerol 3-phosphate + NAD; catalysed by Glycerol-3-phosphate dehydrogenase [NAD(+)], cytoplasmic (GPD1)
2. LysoPA(16:0/0:0) + Stearoyl-CoA => PA(16:0/18:0) + Coenzyme A; catalysed by 1-Acyl-sn-glycerol-3-phosphate acyltransferase epsilon (AGPAT5)
3. Cytidine triphosphate + PA(16:0/18:0) => Pyrophosphate + CDP-DG(16:0/18:0); catalysed by Phosphatidate cytidylyltransferase 2 (CDS2)
4. CDP-DG(16:0/18:0) + Glycerol 3-phosphate => PGP(16:0/18:0) + Cytidine monophosphate; catalysed by CDP-diacylglycerol--glycerol-3-phosphate 3-phosphatidyltransferase, mitochondrial (PGS1)

## Proteins
Glycerol-3-phosphate dehydrogenase [NAD(+)], cytoplasmic (GPD1, P21695); 1-Acyl-sn-glycerol-3-phosphate acyltransferase epsilon (AGPAT5, Q9NUQ2); Phosphatidate cytidylyltransferase 2 (CDS2, O95674); CDP-diacylglycerol--glycerol-3-phosphate 3-phosphatidyltransferase, mitochondrial (PGS1, Q32NB8); Phosphatidylglycerophosphatase and protein-tyrosine phosphatase 1 (PTPMT1, Q8WUK0); Cardiolipin synthase (CRLS1, Q9UJA2); Glycerol-3-phosphate acyltransferase

## Genes in the diagram
GPAM

## Metabolites
CDP-DG(16:0/18:0); CDP-DG(16:1(9Z)/14:0); Coenzyme A; Cytidine monophosphate; Cytidine triphosphate; Dihydroxyacetone phosphate; Glycerol 3-phosphate; Hydrogen Ion; LysoPA(16:0/0:0); NAD; NADH; PA(16:0/18:0); PG(16:0/16:0); PGP(16:0/18:0); Phosphate; Pyrophosphate; Stearoyl-CoA; Water

## Summary
Cardiolipin (CL) is an important component of the inner mitochondrial membrane where it constitutes about 20% of the total lipid composition. It is essential for the optimal function of numerous enzymes that are involved in mitochondrial energy metabolism (Wikipedia). Cardiolipin biosynthesis occurs mainly in the mitochondria, but there also exists an alternative synthesis route for CDP-diacylglycerol that takes place in the endoplasmic reticulum. This second route may supplement this pathway. All membrane-localized enzymes are coloured dark green in the image. First, dihydroxyacetone phosphate (or glycerone phosphate) from glycolysis is used by the cytosolic enzyme glycerol-3-phosphate dehydrogenase [NAD(+)] to synthesize sn-glycerol 3-phosphate. Second, the mitochondrial outer membrane enzyme glycerol-3-phosphate acyltransferase esterifies an acyl-group to the sn-1 position of sn-glycerol 3-phosphate to form 1-acyl-sn-glycerol 3-phosphate (lysophosphatidic acid or LPA). Third, the enzyme 1-acyl-sn-glycerol-3-phosphate acyltransferase converts LPA into phosphatidic acid (PA or 1,2-diacyl-sn-glycerol 3-phosphate) by esterifying an acyl-group to the sn-2 position of the glycerol backbone. PA is then transferred to the inner mitochondrial membrane to continue cardiolipin synthesis. Fourth, magnesium-dependent phosphatidate cytidylyltransferase catalyzes the conversion of PA into CDP-diacylglycerol. Fifth, CDP-diacylglycerol--glycerol-3-phosphate 3-phosphatidyltransferase synthesizes phosphatidylglycerophosphate (PGP). Sixth, phosphatidylglycerophosphatase and protein-tyrosine phosphatase dephosphorylates PGP to form phosphatidylglycerol (PG). Last, cardiolipin synthase catalyzes the synthesis of cardiolipin by transferring a phosphatidyl group from a second CDP-diacylglycerol to PG. It requires a divalent metal cation cofactor.

## References
PMID 16678169, PMID 21173190, PMID 22409430, PMID 16460752, PMID 24549054, PMID 7772607, PMID 14702039, PMID 17974005